One subsystem of AGORA2 Bacteroides cellulosilyticus DSM 14838, a genome-scale metabolic model of Bacteroides cellulosilyticus DSM 14838, version 2.01: 24 reactions and 17 genes.

1. dihydroxy-acid dehydratase (2,3-dihydroxy-3-methylbutanoate), EC 4.2.1.9
   (R)-2,3-Dihydroxy-3-methylbutanoate → 3-methyl-2-oxobutanoate + H2O  (cytosol)
   Genes: 537012.5.813.peg

2. 3-methyl-2-oxobutanoate synthase, EC 2.3.3.13, 4.1.3.12
   3-Carboxy-3-hydroxy-4-methylpentanoate + CoA + H+ ⇌ 3-methyl-2-oxobutanoate + Acetyl-CoA + H2O  (cytosol)
   Genes: 537012.5.4963.peg

3. Valine Transaminase, EC 2.6.1.42, 2.6.1.6
   2-Oxoglutarate + L-valine ⇌ 3-methyl-2-oxobutanoate + L-glutamate  (cytosol)
   Genes: 537012.5.940_18.peg

4. Isoleucine Transaminase, EC 2.6.1.42
   2-Oxoglutarate + L-isoleucine ⇌ 3-methyl-2-oxopentanoate + L-glutamate  (cytosol)
   Genes: 537012.5.940_18.peg

5. Leucine Transaminase, EC 2.6.1.42, 2.6.1.6, 2.6.1.67
   2-Oxoglutarate + L-leucine ⇌ 4-methyl-2-oxopentanoate + L-glutamate  (cytosol)
   Genes: 537012.5.940_18.peg

6. citramalate synthase
   Acetyl-CoA + H2O + Pyruvate → (R)-2-Methylmalate + CoA + H+  (cytosol)
   Genes: 537012.5.4960.peg

7. (2R,3S)-3-methylmalate:NAD+ oxidoreductase
   D-erythro-3-Methylmalate + NAD+ → 2-Oxobutanoate + CO2 + NADH  (cytosol)
   Genes: 537012.5.4959.peg

8. (S)-2-Aceto-2-hydroxybutanoate pyruvate-lyase (carboxylating), EC 2.2.1.6
   2-Oxobutanoate + Hydroxy ethyl Thiamin diphosphate ⇌ (S)-2-Aceto-2-hydroxybutanoate + Thiamine diphosphate  (cytosol)
   Genes: 537012.5.816_6.peg or 537012.5.817_7.peg

9. (S)-2-Aceto-2-hydroxybutanoate isomerase, EC 1.1.1.86, 5.4.99.3
   (S)-2-Aceto-2-hydroxybutanoate ⇌ (R)-3-Hydroxy-3-methyl-2-oxopentanoate  (cytosol)
   Genes: 537012.5.peg.819

10. (R)-2,3-Dihydroxy-3-methylpentanoate:NADP+ oxidoreductase, EC 1.1.1.86
   (R)-2,3-Dihydroxy-3-methylpentanoate + NADP+ ⇌ (R)-3-Hydroxy-3-methyl-2-oxopentanoate + H+ + NADPH  (cytosol)
   Genes: 537012.5.peg.819

11. ketol-acid reductoisomerase (2-Acetolactate), EC 1.1.1.86
   (S)-2-Aceto-2-hydroxybutanoate + H+ + NADPH ⇌ (R)-2,3-Dihydroxy-3-methylpentanoate + NADP+  (cytosol)
   Genes: 537012.5.819.peg

12. Dihydroxy-acid dehydratase (2,3-dihydroxy-3-methylpentanoate), EC 4.2.1.9
   (R)-2,3-Dihydroxy-3-methylpentanoate → 3-methyl-2-oxopentanoate + H2O  (cytosol)
   Genes: 537012.5.813.peg

13. pyruvatethiamin diphosphate acetaldehydetransferase, EC 2.2.1.6
   H+ + Pyruvate + Thiamine diphosphate → CO2 + Hydroxy ethyl Thiamin diphosphate  (cytosol)
   Genes: 537012.5.peg.816 and 537012.5.peg.817

14. 2-Acetolactate pyruvate-lyase (carboxylating), EC 2.2.1.6
   (S)-2-Acetolactate + Thiamine diphosphate ⇌ Hydroxy ethyl Thiamin diphosphate + Pyruvate  (cytosol)
   Genes: 537012.5.816_6.peg or 537012.5.817_7.peg

15. 3-isopropylmalate dehydrogenase (EC 1.1.1.85)
   3-Carboxy-2-hydroxy-4-methylpentanoate + NAD+ ⇌ 3-Carboxy-4-methyl-2-oxopentanoate + H+ + NADH  (cytosol)
   Genes: 537012.5.4959.peg

16. 2-Oxo-4-methyl-3-carboxypentanoate decarboxylation, EC 1.1.1.85
   3-Carboxy-4-methyl-2-oxopentanoate + H+ → 4-methyl-2-oxopentanoate + CO2  (cytosol)

17. 3-isopropylmalate dehydratase, EC 4.2.1.33
   3-Carboxy-2-hydroxy-4-methylpentanoate ⇌ 2-Isopropylmaleate + H2O  (cytosol)
   Genes: 537012.5.4961_16.peg or 537012.5.4962_15.peg

18. 2-isopropylmalate hydratase, EC 4.2.1.33
   2-Isopropylmaleate + H2O ⇌ 3-Carboxy-3-hydroxy-4-methylpentanoate  (cytosol)
   Genes: 537012.5.4961_16.peg or 537012.5.4962_15.peg

19. ketol-acid reductoisomerase (2,3-dihydroxy-3-methylbutanoate), EC 1.1.1.86
   (R)-2,3-Dihydroxy-3-methylbutanoate + NADP+ ⇌ (S)-2-Acetolactate + H+ + NADPH  (cytosol)
   Genes: 537012.5.819.peg

20. (S)-2-Acetolactate isomerase, EC 5.4.99.3, 1.1.1.86
   (S)-2-Acetolactate ⇌ 2-Oxo-3-hydroxyisovalerate  (cytosol)
   Genes: 537012.5.819.peg

21. ketol-acid reductoisomerase (2,3-dihydroxy-3-methylbutanoate), EC 1.1.1.86
   (R)-2,3-Dihydroxy-3-methylbutanoate + NADP+ ⇌ 2-Oxo-3-hydroxyisovalerate + H+ + NADPH  (cytosol)
   Genes: 537012.5.819.peg

22. Leucine oxidation by gut bacteria
   2 H2O + 3 L-leucine → CO2 + 2 Isocaproate + Isovalerate, 3-Methylbutanoate + 3 Ammonium  (cytosol)

23. Methylmalonyl Coenzyme A Decarboxylase, EC 4.1.1.9
   H+ + (S)-methylmalonyl-CoA(5-) → CO2 + Propanoyl-CoA  (cytosol)
   Genes: 537012.5.peg.1965 or (537012.5.peg.3195 and 537012.5.peg.3198) or 537012.5.peg.5071

24. Valine oxidation by gut bacteria
   4 H2O + 5 L-valine → CO2 + H+ + 6 Isobutyrate, 2-Methylpropanoate + 5 Ammonium  (cytosol)

Subsystem: Valine, leucine, and isoleucine metabolism